SRR22360816_bin.25 (ParkinsonLab/Chicken_microbiome): glucose and glucose-1-phosphate degradation
Organism: an organism or community that the file does not name
5 reactions and 1 gene.

reaction | equation | compartment | EC | gene rule | PMID
alpha-D-Glucose 1-phosphate 1,6-phosphomutase | Glucose-1-phosphate <=> D-glucose-6-phosphate | cytosol | 5.4.2.2, 2.7.5.1 | k141_89269_5442_3916 | -
D-Ribose 1,5-phosphomutase | Ribose 1-phosphate <=> ribose-5-phosphate | cytosol | 5.4.2.2, 2.7.5.1 | k141_89269_5442_3916 | -
alpha-D-Hexose 1-phosphate 1,6-phosphomutase | alpha-D-Hexose 1-phosphate <=> alpha-D-Hexose 6-phosphate | cytosol | 5.4.2.2, 2.7.5.1 | k141_89269_5442_3916 | -
alpha-D-glucose 1,6-phosphomutase | Glucose-1-phosphate <=> beta-D-Glucose 6-phosphate | cytosol | 5.4.2.2, 2.7.5.1 | k141_89269_5442_3916 | -
D-Ribose 1,5-phosphomutase | Ribose 1-phosphate <=> alpha-D-Ribose 5-phosphate | cytosol | 5.4.2.2, 2.7.5.1 | k141_89269_5442_3916 | -